alpha-Linolenic acid metabolism - Vibrio sp. MA40-2
KEGG pathway via00592
Organism: Vibrio sp. MA40-2
Derived from the reference map by orthology, which does not show that the pathway is active here.
Only part of this genome's gene assignments is listed here.
Class: Metabolism > Lipid metabolism

Reactions
  3-Oxo-OPC8-CoA => OPC6-CoA. OPC6-CoA + Acetyl-CoA <=> CoA + 3-Oxo-OPC8-CoA (R07891, EC 2.3.1.16). Catalysed by acetyl-CoA acyltransferase: fadI (ACLKML_07875), fadA (ACLKML_11860).
  3-Oxo-OPC6-CoA => OPC4-CoA. OPC4-CoA + Acetyl-CoA <=> CoA + 3-Oxo-OPC6-CoA (R07895, EC 2.3.1.16). Catalysed by acetyl-CoA acyltransferase: fadI, fadA.
  3-Oxo-OPC4-CoA => (+)-7-Isojasmonic acid CoA. (+)-7-Isojasmonic acid CoA + Acetyl-CoA <=> CoA + 3-Oxo-OPC4-CoA (R07899, EC 2.3.1.16). Catalysed by acetyl-CoA acyltransferase: fadI, fadA.
